filtered-Reactions.tbl (DriesClose/Validation-PaRMMoSaHN): putrescine degradation I
Organism: an organism or community that the file does not name
4 reactions and 4 genes.

1. 3-aminopropanal:NAD+ oxidoreductase, EC 1.2.1.3, 1.1.1.70
   2 H+ + NADH + beta-Alanine <-> H2O + NAD + 3-Aminopropanal  (cytosol)
   Genes: KMAKEL_18435 or KMAKEL_18440

2. putrescine:2-oxoglutarate aminotransferase, EC 2.6.1.82
   2-Oxoglutarate + Putrescine -> L-Glutamate + 4-Aminobutanal  (cytosol)
   Genes: KMAKEL_05580 or KMAKEL_13670

3. 4-aminobutanal:NAD+ 1-oxidoreductase, EC 1.2.1.3, 1.1.1.70
   H2O + NAD + 4-Aminobutanal -> 2 H+ + NADH + GABA  (cytosol)
   Genes: KMAKEL_18435 or KMAKEL_18440

4. rxn05118, EC 2.6.1.82
   4-Aminobutanal <-> H2O + 1-Pyrroline  (cytosol)
   Genes: KMAKEL_05580 or KMAKEL_13670